Path2Models BMID000000141926: Biosynthesis of unsaturated fatty acids
Organism: Mycobacterium sp. (strain KMS)
18 reactions and 26 genes.
The model assigns no subsystems; reactions are grouped by the KEGG pathway of their KEGG reaction, so a group may be only a fragment of its pathway. Arrows are two-way because the pipeline did not curate directions.

- Oleoyl-[acyl-carrier protein] + 2 H2O + an oxidized electron acceptor <-> Octadecanoyl-[acyl-carrier protein] + AH2 + dioxygen in the intracellular. Acyl-[acyl-carrier-protein],hydrogen-donor:oxygen oxidoreductase (EC 1.14.19.2), encoded by Mkms_4205 or Mkms_4598 or Mkms_5028.
- H(+) + NADH(2-) + (2E)-Octadecenoyl-[acp] <-> Octadecanoyl-[acyl-carrier protein] + NAD(+) in the intracellular. R07765 (EC 1.3.1.93), encoded by Mkms_3721.
- 2 H(+) + 2 ferrocytochrome b5 + stearoyl-CoA(4-) + dioxygen <-> 2 ferricytochrome b5 + 2 H2O + oleoyl-CoA(4-) in the intracellular. steroyl-CoA,hydrogen-donor:oxygen oxidoreductase (EC 1.14.19.1), encoded by Mkms_4205 or Mkms_4598 or Mkms_5028 or MetaCyc_GH4X_414_MONOMER or MetaCyc_GH4X_1284_MONOMER or MetaCyc_GH4X_1385_MONOMER or MetaCyc_GH4X_2332_MONOMER or MetaCyc_GH4X_3677_MONOMER or MetaCyc_GH4X_4244_MONOMER or MetaCyc_GH4X_4645_MONOMER or MetaCyc_GH4X_5080_MONOMER.
- H2O + oleoyl-CoA(4-) <-> H(+) + CoA + oleate in the intracellular. Oleoyl-CoA hydrolase (EC 3.1.2.-, 3.1.2.2, 3.1.2.20), encoded by Mkms_2296 or Mkms_3100.
- CO(2) + 3-Oxostearoyl-[acp] + holo-[acyl-carrier protein] <-> carboxyacetyl-[acyl-carrier protein] + palmitoyl-[acyl-carrier protein] in the intracellular. R07762 (EC 2.3.1.179, 2.3.1.199, 2.3.1.41), encoded by Mkms_0798 or Mkms_3721.
- H(+) + 3-Oxostearoyl-[acp] + NADPH <-> 3-Hydroxyoctadecanoyl-[acp] + NADP(+) in the intracellular. R07763 (EC 1.1.1.100), encoded by Mkms_0199 or Mkms_0250 or Mkms_1522 or Mkms_1804 or Mkms_4708 or Mkms_4778 or Mkms_3721.
- H2O + (2E)-Octadecenoyl-[acp] <-> 3-Hydroxyoctadecanoyl-[acp] in the intracellular. R07764 (EC 4.2.1.134), encoded by Mkms_3721.
- H(+) + 3-oxooctadecanoyl-CoA(4-) + NADPH <-> 3-hydroxyoctadecanoyl-CoA(4-) + NADP(+) in the intracellular. R07759 (EC 1.1.1.-, 1.1.1.211, 1.1.1.330), encoded by Mkms_0199 or Mkms_0250 or Mkms_1522 or Mkms_1804 or Mkms_4708 or Mkms_4778.
- H2O + trans-2-octadecenoyl-CoA(4-) <-> 3-hydroxyoctadecanoyl-CoA(4-) in the intracellular. R07760 (EC 4.2.1.-, 4.2.1.134, 4.2.1.17, 4.2.1.74), no gene assigned.
- FAD + (6Z,9Z,12Z,15Z,18Z)-Tetracosapentaenoyl-CoA <-> FADH2 + (2E,6Z,9Z,12Z,15Z,18Z)-Tetracosahexa-2,6,9,12,15,18-enoyl-CoA in the intracellular. R07950 (EC 1.3.3.6), encoded by Mkms_3498.
- H2O + (2E,6Z,9Z,12Z,15Z,18Z)-Tetracosahexa-2,6,9,12,15,18-enoyl-CoA <-> (6Z,9Z,12Z,15Z,18Z)-3-Hydroxytetracosapenta-6,9,12,15,18-enoyl-CoA in the intracellular. R07951 (EC 4.2.1.-), encoded by Mkms_4579.
- H2O + stearoyl-CoA(4-) <-> H(+) + CoA + stearate in the intracellular. Stearoyl-CoA hydrolase (EC 3.1.2.2, 3.1.2.20), encoded by Mkms_2296 or Mkms_3100.
- H2O + palmitoyl-CoA <-> H(+) + palmitate + CoA in the intracellular. Palmitoyl-CoA hydrolase (EC 3.1.2.2, 3.1.2.22), encoded by Mkms_2296 or Mkms_3100 or Mkms_3344 or Mkms_3675.
- FAD + (6Z,9Z,12Z,15Z,18Z,21Z)-Tetracosahexaenoyl-CoA <-> FADH2 + (2E,6Z,9Z,12Z,15Z,18Z,21Z)-Tetracosahepta-2,6,9,12,15,18,21-enoyl- CoA in the intracellular. R07934 (EC 1.3.3.6), encoded by Mkms_3498.
- H2O + (2E,6Z,9Z,12Z,15Z,18Z,21Z)-Tetracosahepta-2,6,9,12,15,18,21-enoyl- CoA <-> (6Z,9Z,12Z,15Z,18Z,21Z)-3-Hydroxytetracosahexa-6,9,12,15,18,21- enoyl-CoA in the intracellular. R07935 (EC 4.2.1.-, 4.2.1.74), encoded by Mkms_4579.
- H(+) + CoA + all-cis-icosa-8,11,14-trienoate <-> dihomo γ-linolenoyl-CoA + H2O in the intracellular. R08182 (EC 3.1.2.2), encoded by MetaCyc_GH4X_2313_MONOMER.
- H(+) + CoA + arachidate <-> icosanoyl-CoA(4-) + H2O in the intracellular. Icosanoyl-CoA hydrolase (EC 3.1.2.2), encoded by MetaCyc_GH4X_2313_MONOMER.
- H(+) + CoA + all-cis-5,8,11,14,17-icosapentaenoate <-> eicosapentaenoyl-CoA + H2O in the intracellular. R08179 (EC 3.1.2.2), encoded by MetaCyc_GH4X_2313_MONOMER.